E. coli MG1655 (complicatedZ/CGP): Valine, leucine and isoleucine degradation
Organism: an organism or community that the file does not name
8 reactions and 6 genes.
The model file names no subsystems; reactions are grouped by the subsystem or pathway that their identifiers have in BiGG, VMH, KEGG or MetaCyc, so a group may be only a fragment of its pathway.

- NAD + 2-methyl-3-hydroxy-butyryl-CoA <-> NADH + H+ + 2-Methylacetoacetyl-CoA in the cytosol. (2S,3S)-3-hydroxy-2-methylbutanoyl-CoA:NAD+ oxidoreductase (EC 1.1.1.178, 1.1.1.35), encoded by JFOAJCFA_04040 or JFOAJCFA_02476.
- Acetyl-CoA + Propionyl-CoA <-> CoA + 2-Methylacetoacetyl-CoA in the cytosol. acetyl-CoA:propanoyl-CoA 2-C-acetyltransferase (EC 2.3.1.16, 2.3.1.9), encoded by JFOAJCFA_04039 or JFOAJCFA_02477.
- 2-Oxoglutarate + L-Isoleucine <-> L-Glutamate + 3MOP in the cytosol. L-Isoleucine:2-oxoglutarate aminotransferase (EC 2.6.1.42), encoded by JFOAJCFA_03963.
- 2-Oxoglutarate + L-Valine <-> L-Glutamate + 3-Methyl-2-oxobutanoate in the cytosol. L-Valine:2-oxoglutarate aminotransferase (EC 2.6.1.42, 2.6.1.6), encoded by JFOAJCFA_03963.
- 2-Oxoglutarate + L-Leucine <-> L-Glutamate + 4MOP in the cytosol. L-Leucine:2-oxoglutarate aminotransferase (EC 2.6.1.42, 2.6.1.6, 2.6.1.67), encoded by JFOAJCFA_03963.
- H2O + Methacrylyl-CoA <-> (S)-3-Hydroxyisobutyryl-CoA in the cytosol. (S)-3-Hydroxyisobutyryl-CoA hydro-lyase (EC 4.2.1.17), encoded by JFOAJCFA_04040 or JFOAJCFA_02476.
- 2-methyl-3-hydroxy-butyryl-CoA <-> H2O + Tiglyl-CoA in the cytosol. (2S,3S)-3-Hydroxy-2-methylbutanoyl-CoA hydro-liase (EC 4.2.1.17), encoded by JFOAJCFA_04040 or JFOAJCFA_02476.
- L-methylmalonyl-CoA <-> Succinyl-CoA in the cytosol. (R)-Methylmalonyl-CoA CoA-carbonylmutase (EC 5.4.99.2), encoded by JFOAJCFA_03076.

Genes: JFOAJCFA_04040, JFOAJCFA_02476, JFOAJCFA_03963, JFOAJCFA_03076, JFOAJCFA_04039, JFOAJCFA_02477